One subsystem of ecoli_k12_genome (kshitijtandon/fisabio-gapseq-workshop), a genome-scale metabolic model of an organism or community that the file does not name: 38 reactions and 22 genes.

- D-Glucose + ATP => H+ + ADP + D-glucose-6-phosphate in the cytosol. ATP:D-glucose 6-phosphotransferase (EC 2.7.1.1, 2.7.1.2), encoded by NP_414928.2 or NP_415637.1. KEGG R00299; MetaNetX MNXR100612.
- D-glucose-6-phosphate <=> D-fructose-6-phosphate in the cytosol. D-glucose-6-phosphate aldose-ketose-isomerase (EC 5.3.1.9), encoded by NP_418449.1. KEGG R00771; MetaNetX MNXR106678.
- D-fructose-6-phosphate + Glyceraldehyde3-phosphate <=> D-Xylulose5-phosphate + D-Erythrose4-phosphate in the cytosol. D-Fructose 6-phosphate:D-glyceraldehyde-3-phosphate glycolaldehyde transferase (EC 2.2.1.1), encoded by NP_416960.1 or YP_026188.1. KEGG R01067; MetaNetX MNXR106812.
- D-Ribulose5-phosphate <=> D-Xylulose5-phosphate in the cytosol. D-Ribulose-5-phosphate 3-epimerase (EC 5.1.3.1), encoded by NP_417845.1. KEGG R01529; MetaNetX MNXR104083.
- Phosphate + D-Xylulose5-phosphate => H2O + Acetylphosphate + Glyceraldehyde3-phosphate in the cytosol. D-Xylulose 5-phosphate D-glyceraldehyde-3-phosphate-lyase (adding phosphate; acetyl-phosphate-forming) (EC 4.1.2.9), no gene assigned. KEGG R01621; MetaNetX MNXR107093.
- Phosphate + NAD + Glyceraldehyde3-phosphate <=> H+ + NADH + 1,3-Bisphospho-D-glycerate in the cytosol. D-Glyceraldehyde-3-phosphate:NAD+ oxidoreductase(phosphorylating) (EC 1.2.1.12), encoded by NP_416293.1 or NP_417402.1. KEGG R01061; MetaNetX MNXR100040.
- ATP + 3-Phosphoglycerate <=> ADP + 1,3-Bisphospho-D-glycerate in the cytosol. ATP:3-phospho-D-glycerate 1-phosphotransferase (EC 2.7.2.3), encoded by NP_417401.1. KEGG R01512; MetaNetX MNXR102538.
- Glyceraldehyde3-phosphate + Sedoheptulose7-phosphate <=> ribose-5-phosphate + D-Xylulose5-phosphate in the cytosol. Sedoheptulose-7-phosphate:D-glyceraldehyde-3-phosphate glycolaldehyde transferase (EC 2.2.1.1), encoded by NP_416960.1 or YP_026188.1. MetaNetX MNXR107105.
- ribose-5-phosphate <=> D-Ribulose5-phosphate in the cytosol. D-ribose-5-phosphate aldose-ketose-isomerase (EC 5.3.1.6), encoded by NP_417389.1. MetaNetX MNXR106809.
- alpha-D-Ribose 5-phosphate <=> D-Ribulose5-phosphate in the cytosol. D-ribose-5-phosphate aldose-ketose-isomerase (EC 5.3.1.6), encoded by NP_417389.1.
- ribose-5-phosphate + Aminofructose 6-phosphate <=> Sedoheptulose7-phosphate + Iminoerythrose 4-phosphate in the cytosol. sedoheptulose-7-phosphate:D-glyceraldehyde-3-phosphate glycolaldehydetransferase (EC 2.2.1.1), encoded by NP_416960.1 or YP_026188.1. MetaNetX MNXR110376.
- Glyceraldehyde3-phosphate + Sedoheptulose7-phosphate <=> D-fructose-6-phosphate + D-Erythrose4-phosphate in the cytosol. sedoheptulose-7-phosphate:D-glyceraldehyde-3-phosphate glyceronetransferase (EC 2.2.1.2), encoded by NP_414549.1 or NP_416959.1. KEGG R08575; MetaNetX MNXR112107.
- beta-D-Glucose 6-phosphate <=> D-fructose-6-phosphate in the cytosol. beta-D-Glucose 6-phosphate ketol-isomerase (EC 5.3.1.9), encoded by NP_418449.1.
- Glyceraldehyde3-phosphate + 6-O-phosphonato-beta-D-fructofuranose <=> D-Xylulose5-phosphate + D-Erythrose4-phosphate in the cytosol. beta-D-Fructose 6-phosphate:D-glyceraldehyde-3-phosphate glycolaldehyde transferase (EC 2.2.1.1), encoded by NP_416960.1 or YP_026188.1.
- TPP + D-Xylulose5-phosphate <=> Glyceraldehyde3-phosphate + 2-(1,2-Dihydroxyethyl)-TPP in the cytosol. D-xylulose-5-phosphate:thiamin diphosphate glycolaldehydetransferase (EC 2.2.1.1), encoded by NP_416960.1 or YP_026188.1. KEGG R06861; MetaNetX MNXR110598.
- Glyceraldehyde3-phosphate + Sedoheptulose7-phosphate <=> D-Xylulose5-phosphate + alpha-D-Ribose 5-phosphate in the cytosol. Sedoheptulose-7-phosphate:D-glyceraldehyde-3-phosphate glycolaldehyde transferase (EC 2.2.1.1), encoded by NP_416960.1 or YP_026188.1.
- Aminofructose 6-phosphate + alpha-D-Ribose 5-phosphate <=> Sedoheptulose7-phosphate + Iminoerythrose 4-phosphate in the cytosol. sedoheptulose-7-phosphate:D-glyceraldehyde-3-phosphate glycolaldehydetransferase (EC 2.2.1.1), encoded by NP_416960.1 or YP_026188.1.
- TPP + Sedoheptulose7-phosphate <=> ribose-5-phosphate + 2-(1,2-Dihydroxyethyl)-TPP in the cytosol. D-Sedoheptulose-7-phosphate:thiamin diphosphate glycolaldehydetransferase (EC 2.2.1.1), encoded by NP_416960.1 or YP_026188.1. MetaNetX MNXR110600.
- TPP + Sedoheptulose7-phosphate <=> 2-(1,2-Dihydroxyethyl)-TPP + alpha-D-Ribose 5-phosphate in the cytosol. D-Sedoheptulose-7-phosphate:thiamin diphosphate glycolaldehydetransferase (EC 2.2.1.1), encoded by NP_416960.1 or YP_026188.1.
- ATP + Acetate <=> ADP + Acetylphosphate in the cytosol. ATP:acetate phosphotransferase (EC 2.7.2.15, 2.7.2.1), encoded by NP_416799.1 or NP_416956.1 or NP_417585.2. KEGG R00315; MetaNetX MNXR95269.
- D-glucose-6-phosphate <=> beta-D-Glucose 6-phosphate in the cytosol. alpha-D-Glucose 6-phosphate ketol-isomerase (EC 5.3.1.9), encoded by NP_418449.1.
- 2-Phospho-D-glycerate <=> H2O + Phosphoenolpyruvate in the cytosol. 2-phospho-D-glycerate hydro-lyase (phosphoenolpyruvate-forming) (EC 4.2.1.11), encoded by NP_417259.1. KEGG R00658; MetaNetX MNXR97932.
- H+ + ADP + Phosphoenolpyruvate => Pyruvate + ATP in the cytosol. ATP:pyruvate 2-O-phosphotransferase (EC 2.7.1.40), encoded by NP_416191.1 or NP_416368.1. KEGG R00200; MetaNetX MNXR103371.
- NAD + L-Lactate <=> H+ + Pyruvate + NADH in the cytosol. (S)-Lactate:NAD+ oxidoreductase (EC 1.1.1.27), encoded by NP_414840.1 or NP_414841.1. KEGG R00703; MetaNetX MNXR101040.
- H+ + Phosphoenolpyruvate + GDP => Pyruvate + GTP in the cytosol. GTP:pyruvate 2-O-phosphotransferase (EC 2.7.1.40), encoded by NP_416191.1 or NP_416368.1. KEGG R00430; MetaNetX MNXR100460.
- H+ + Phosphoenolpyruvate + CDP => Pyruvate + CTP in the cytosol. CTP:pyruvate 2-O-phosphotransferase (EC 2.7.1.40), encoded by NP_416191.1 or NP_416368.1. KEGG R00572; MetaNetX MNXR103373.
- H+ + UDP + Phosphoenolpyruvate => Pyruvate + UTP in the cytosol. UTP:pyruvate 2-O-phosphotransferase (EC 2.7.1.40), encoded by NP_416191.1 or NP_416368.1. KEGG R00659; MetaNetX MNXR103372.
- H+ + Phosphoenolpyruvate + IDP => Pyruvate + ITP in the cytosol. ITP:pyruvate 2-O-phosphotransferase (EC 2.7.1.40), encoded by NP_416191.1 or NP_416368.1. KEGG R00724; MetaNetX MNXR103374.
- H+ + Phosphoenolpyruvate + dADP => Pyruvate + dATP in the cytosol. dATP:pyruvate 2-O-phosphotransferase (EC 2.7.1.40), encoded by NP_416191.1 or NP_416368.1. KEGG R01138; MetaNetX MNXR97145.
- H+ + Phosphoenolpyruvate + dGDP => Pyruvate + dGTP in the cytosol. dGTP:pyruvate 2-O-phosphotransferase (EC 2.7.1.40), encoded by NP_416191.1 or NP_416368.1. KEGG R01858; MetaNetX MNXR95613.
- H+ + Phosphoenolpyruvate + NDP => Pyruvate + NTP in the cytosol. NTP:pyruvate O2-phosphotransferase (EC 2.7.1.40), encoded by NP_416191.1 or NP_416368.1. KEGG R02320; MetaNetX MNXR107441.
- H2O + DPG => Phosphate + 2 H+ + 3-Phosphoglycerate in the cytosol. 2,3-bisphospho-D-glycerate 2-phosphohydrolase (EC 5.4.2.11, 3.1.3.13), encoded by NP_415276.1.
- 2-Phospho-D-glycerate <=> 3-Phosphoglycerate in the cytosol. 2-Phospho-D-glycerate 2,3-phosphomutase (EC 5.4.2.12), encoded by NP_415276.1 or NP_418069.1. KEGG R01518; MetaNetX MNXR102547.
- beta-D-Glucose + ATP => H+ + ADP + beta-D-Glucose 6-phosphate in the cytosol. ATP:beta-D-glucose 6-phosphotransferase (EC 2.7.1.1, 2.7.1.2), encoded by NP_414928.2 or NP_415637.1. KEGG R01600; MetaNetX MNXR107081.
- NAD + 3-Mercaptolactate <=> H+ + NADH + Mercaptopyruvate in the cytosol. 3-Mercaptolactate:NAD+ oxidoreductase (EC 1.1.1.27), encoded by NP_414840.1 or NP_414841.1. KEGG R03104; MetaNetX MNXR107949.
- 3-Phospho-D-erythronate <=> H2O + Phosphoenol-4-deoxy-3-tetrulosonate in the cytosol. 3-Phospho-D-erythronate hydro-lyase (EC 4.2.1.11), encoded by NP_417259.1. KEGG R04206; MetaNetX MNXR108733.
- ATP + ALPHA-D-GLUCOSE => H+ + ADP + 6-O-phosphonato-alpha-D-glucopyranose in the cytosol. ATP:alpha-D-glucose 6-phosphotransferase (EC 2.7.1.1, 2.7.1.2), encoded by NP_414928.2 or NP_415637.1.
- 6-O-phosphonato-alpha-D-glucopyranose <=> 6-O-phosphonato-beta-D-fructofuranose in the cytosol. alpha-D-Glucose 6-phosphate ketol-isomerase (EC 5.3.1.9), encoded by NP_418449.1.

Genes: NP_416191.1, NP_416368.1, NP_414928.2, NP_415637.1, NP_416799.1, NP_416956.1, NP_417585.2, NP_417259.1, NP_414840.1, NP_414841.1, NP_418449.1, NP_417389.1, NP_416293.1, NP_417402.1, NP_416960.1, YP_026188.1, NP_417401.1, NP_415276.1, NP_418069.1, NP_417845.1, NP_414549.1, NP_416959.1

Subsystem: BIFIDOSHUNT2